One subsystem of AGORA2 Clostridiaceae nov ERR2221330, a genome-scale metabolic model of Clostridiaceae nov ERR2221330, version 2.01: 4 reactions and 5 genes.

reaction | equation | compartment | EC | gene rule | PMID
Adenine Phosphoribosyltransferase | Adenine + 5-Phospho-alpha-D-ribose 1-diphosphate -> AMP + Diphosphate | cytosol | 2.4.2.7, 2.4.2.8 | ERR2221330.contigs.RAST.CDS.1822 | -
Guanine Phosphoribosyltransferase | Guanine + 5-Phospho-alpha-D-ribose 1-diphosphate -> GMP + Diphosphate | cytosol | 2.4.2.22, 2.4.2.7, 2.4.2.8 | ERR2221330.contigs.RAST.CDS.1783 or ERR2221330.contigs.RAST.CDS.238 | -
Hypoxanthine Phosphoribosyltransferase (Hypoxanthine) | Hypoxanthine + 5-Phospho-alpha-D-ribose 1-diphosphate -> IMP + Diphosphate | cytosol | 2.4.2.8 | ERR2221330.contigs.RAST.CDS.238 or ERR2221330.contigs.RAST.CDS.1783 | -
uracil phosphoribosyltransferase | 5-Phospho-alpha-D-ribose 1-diphosphate + uracil -> Diphosphate + UMP | cytosol | 2.4.2.9 | (ERR2221330.contigs.RAST.CDS.658 or ERR2221330.contigs.RAST.CDS.1512) and ERR2221330.contigs.RAST.CDS.1512 | -

Genes: ERR2221330.contigs.RAST.CDS.1822, ERR2221330.contigs.RAST.CDS.1783, ERR2221330.contigs.RAST.CDS.238, ERR2221330.contigs.RAST.CDS.658, ERR2221330.contigs.RAST.CDS.1512

Subsystem: Nucleotide salvage pathway